Path2Models BMID000000141380: Glycosaminoglycan degradation
Organism: Granulicella tundricola MP5ACTX9
1 reaction and 1 gene.
The model assigns no subsystems; reactions are grouped by the KEGG pathway of their KEGG reaction, so a group may be only a fragment of its pathway. Arrows are two-way because the pipeline did not curate directions.

1. MNXR17580_i, EC 3.2.1.31
   H2O + MNXM9339 ⇌ D-glucopyranuronate + MNXM9322  (intracellular)
   Genes: AciX9_1932